# Metabolic pathways - Cedecea neteri M006 (part 7 of 10)
KEGG pathway cem01100
Organism: Cedecea neteri M006 (Prokaryotes > Bacteria > Enterobacteria > Cedecea)
Genes are placed on KEGG's reference pathway by orthology. The organism may not use every step.

Further reactions
- (S)-Methylmalonate semialdehyde <=> Methylmalonate. (S)-Methylmalonate semialdehyde + NAD+ + H2O <=> Methylmalonate + NADH + H+ (R03869, EC 1.2.1.3). Catalysed by aldehyde dehydrogenase (NAD+): LH23_16295.
- (9Z,12Z,15Z)-Octadecatrienoic acid <=> Phosphatidylcholine. Phosphatidylcholine + H2O <=> 1-Acyl-sn-glycero-3-phosphocholine + (9Z,12Z,15Z)-Octadecatrienoic acid (R07859, EC 3.1.1.4). Catalysed by phospholipase A1/A2: LH23_06165.
- (9Z,12Z,15Z)-Octadecatrienoic acid <=> Phosphatidylcholine. Phosphatidylcholine + H2O <=> 2-Acyl-sn-glycero-3-phosphocholine + (9Z,12Z,15Z)-Octadecatrienoic acid (R07860, EC 3.1.1.32). Catalysed by phospholipase A1/A2: LH23_06165.
- D-Phenylalanine <=> Phenylpyruvate. D-Phenylalanine + H2O + Quinone <=> Phenylpyruvate + Ammonia + Hydroquinone (R01374, EC 1.4.5.1). Catalysed by D-amino-acid dehydrogenase: LH23_18970.
- Phenylacetic acid <=> Phenylacetaldehyde. Phenylacetaldehyde + NAD+ + H2O <=> Phenylacetic acid + NADH + H+ (R02536, EC 1.2.1.39). Catalysed by phenylacetaldehyde dehydrogenase: LH23_16410.
- Benzene-1,2,4-triol <=> 2-Maleylacetate. Benzene-1,2,4-triol + Oxygen <=> 2-Maleylacetate (R03891, EC 1.13.11.37). Catalysed by hydroxyquinol 1,2-dioxygenase: LH23_12110.
- Benzene-1,2,4-triol <=> 3-Hydroxy-cis,cis-muconate. Benzene-1,2,4-triol + Oxygen <=> 3-Hydroxy-cis,cis-muconate (R04061, EC 1.13.11.37). Catalysed by hydroxyquinol 1,2-dioxygenase: LH23_12110.
- L-Phenylalanine <=> N-Acetyl-L-phenylalanine. Acetyl-CoA + L-Phenylalanine <=> CoA + N-Acetyl-L-phenylalanine (R00693, EC 2.3.1.53). Catalysed by L-phenylalanine/L-methionine N-acetyltransferase: LH23_03990.
- L-Phenylalanine <=> 2-Phenylacetamide. L-Phenylalanine + Oxygen <=> 2-Phenylacetamide + CO2 (R00698, EC 1.11.1.21). Catalysed by catalase-peroxidase: LH23_16230.
- 4-Hydroxyphenylacetaldehyde <=> 4-Hydroxyphenylacetate. 4-Hydroxyphenylacetaldehyde + NAD+ + H2O <=> 4-Hydroxyphenylacetate + NADH + H+ (R02695, EC 1.2.1.39). Catalysed by phenylacetaldehyde dehydrogenase: LH23_16410.
- Mandelonitrile <=> Prunasin. Prunasin + H2O <=> Mandelonitrile + D-Glucose (R02558, EC 3.2.1.21). Catalysed by beta-glucosidase: LH23_12085.
- Prunasin <=> Amygdalin. Prunasin + D-Glucose <=> Amygdalin + H2O (R02985, EC 3.2.1.21). Catalysed by beta-glucosidase: LH23_12085.
- Quercetin <=> Isoquercitrin. Isoquercitrin + H2O <=> Quercetin + beta-D-Glucose (R13065, EC 3.2.1.21). Catalysed by beta-glucosidase: LH23_12085.
- 4-Coumaryl alcohol <=> p-Hydroxyphenyl lignin (R04007, EC 1.11.1.21). Catalysed by catalase-peroxidase: LH23_16230.
- Coniferyl alcohol <=> Guaiacyl lignin (R02596, EC 1.11.1.21). Catalysed by catalase-peroxidase: LH23_16230.
- Sinapyl alcohol <=> Syringyl lignin (R03919, EC 1.11.1.21). Catalysed by catalase-peroxidase: LH23_16230.
- Itaconate <=> Itaconyl-CoA. ATP + Itaconate + CoA <=> ADP + Orthophosphate + Itaconyl-CoA (R02404, EC 6.2.1.5). Catalysed by succinyl-CoA synthetase alpha subunit: LH23_11700; succinyl-CoA synthetase beta subunit: sucC.
- Glycerone phosphate <=> Methylglyoxal. Glycerone phosphate <=> Methylglyoxal + Orthophosphate (R01016, EC 4.2.3.3). Catalysed by methylglyoxal synthase: LH23_13005.
- 2-Deoxy-5-keto-D-gluconic acid 6-phosphate <=> 2-Deoxy-5-keto-D-gluconic acid. 2-Deoxy-5-keto-D-gluconic acid + ATP <=> 2-Deoxy-5-keto-D-gluconic acid 6-phosphate + ADP (R05661, EC 2.7.1.92). Catalysed by 5-dehydro-2-deoxygluconokinase: LH23_02020.
- D-Ribulose 5-phosphate <=> D-Ribulose. ATP + D-Ribulose <=> ADP + D-Ribulose 5-phosphate (R01526, EC 2.7.1.47). Catalysed by D-ribulokinase: LH23_23340.
- GTP <=> GMP. GTP + H2O <=> GMP + Diphosphate (R00426, EC 3.6.1.9). Catalysed by nucleoside triphosphate diphosphatase: mazG.
- GTP <=> Guanosine 3'-diphosphate 5'-triphosphate. ATP + GTP <=> AMP + Guanosine 3'-diphosphate 5'-triphosphate (R00429, EC 2.7.6.5). Catalysed by GTP pyrophosphokinase: relA (LH23_01160); GTP diphosphokinase / guanosine-3',5'-bis(diphosphate) 3'-diphosphatase: LH23_05485.
- Guanosine 3'-diphosphate 5'-triphosphate <=> Guanosine 3',5'-bis(diphosphate). Guanosine 3'-diphosphate 5'-triphosphate + H2O <=> Guanosine 3',5'-bis(diphosphate) + Orthophosphate (R03409, EC 3.6.1.11, 3.6.1.40). Catalysed by exopolyphosphatase / guanosine-5'-triphosphate,3'-diphosphate pyrophosphatase: LH23_05990, LH23_17230, LH23_23000.
- Guanosine 3',5'-bis(diphosphate) <=> GDP. Guanosine 3',5'-bis(diphosphate) + H2O <=> GDP + Diphosphate (R00336, EC 3.1.7.2). Catalysed by GTP diphosphokinase / guanosine-3',5'-bis(diphosphate) 3'-diphosphatase: LH23_05485.
- GDP <=> GTP. GTP + Pyruvate <=> GDP + Phosphoenolpyruvate (R00430, EC 2.7.1.40). Catalysed by pyruvate kinase: LH23_14840, LH23_19305.
- GTP <=> 3',5'-Cyclic GMP. GTP <=> 3',5'-Cyclic GMP + Diphosphate (R00434, EC 4.6.1.1). Catalysed by adenylate cyclase, class 1: cyaA (LH23_06110).
- GMP <=> Guanosine. ATP + Guanosine <=> ADP + GMP (R01228, EC 2.7.1.73). Catalysed by inosine kinase: LH23_22725.
- Guanine <=> GMP. GMP + Diphosphate <=> Guanine + 5-Phospho-alpha-D-ribose 1-diphosphate (R01229, EC 2.4.2.22, 2.4.2.8). Catalysed by hypoxanthine phosphoribosyltransferase: LH23_04240, LH23_09105; xanthine phosphoribosyltransferase: LH23_09610.
- Xanthine <=> Xanthosine 5'-phosphate. Xanthosine 5'-phosphate + Diphosphate <=> Xanthine + 5-Phospho-alpha-D-ribose 1-diphosphate (R02142, EC 2.4.2.22, 2.4.2.8). Catalysed by hypoxanthine phosphoribosyltransferase: LH23_04240, LH23_09105; xanthine phosphoribosyltransferase: LH23_09610.
- Xanthosine 5'-phosphate <=> Xanthosine. Xanthosine 5'-phosphate + H2O <=> Xanthosine + Orthophosphate (R02719, EC 3.1.3.5). Catalysed by 5'-nucleotidase: LH23_11525; 5'/3'-nucleotidase: surE, LH23_12000; 5'-nucleotidase / UDP-sugar diphosphatase: ushA.
- Xanthosine <=> Xanthine. Xanthosine + Orthophosphate <=> Xanthine + alpha-D-Ribose 1-phosphate (R02297, EC 2.4.2.1). Catalysed by purine-nucleoside phosphorylase: LH23_12485; purine-nucleoside phosphorylase: deoD; purine/pyrimidine-nucleoside phosphorylase: LH23_10025.
- dGTP <=> dGMP. dGTP + H2O <=> dGMP + Diphosphate (R01855, EC 3.6.1.-). Catalysed by XTP/dITP diphosphohydrolase: LH23_01935.
- dGTP <=> Deoxyguanosine. dGTP + H2O <=> Deoxyguanosine + Triphosphate (R01856, EC 3.1.5.1). Catalysed by dGTPase: dgt (LH23_09240).
- Deoxyguanosine <=> dGMP. dGMP + H2O <=> Deoxyguanosine + Orthophosphate (R01968, EC 3.1.3.5, 3.1.3.89). Catalysed by 5'-nucleotidase: LH23_11525; 5'/3'-nucleotidase: surE, LH23_12000; 5'-deoxynucleotidase: LH23_21635; 5'-nucleotidase / UDP-sugar diphosphatase: ushA.
- Deoxyguanosine <=> Guanine. Deoxyguanosine + Orthophosphate <=> Guanine + 2-Deoxy-D-ribose 1-phosphate (R01969, EC 2.4.2.1). Catalysed by purine-nucleoside phosphorylase: LH23_12485; purine-nucleoside phosphorylase: deoD.
- GTP <=> dGTP. GTP + Formate <=> dGTP + CO2 + H2O (R11633, EC 1.1.98.6). Catalysed by ribonucleoside-triphosphate reductase (formate): LH23_02700.
- Dihydrofolate <=> Folate. Dihydrofolate + NAD+ <=> Folate + NADH + H+ (R02235, EC 1.5.1.3). Catalysed by dihydrofolate reductase: folA.
- Folate <=> Tetrahydrofolate. Tetrahydrofolate + 2 NAD+ <=> Folate + 2 NADH + 2 H+ (R00937, EC 1.5.1.3). Catalysed by dihydrofolate reductase: folA.
- Tetrahydrofolate <=> 10-Formyltetrahydrofolate. 10-Formyltetrahydrofolate + H2O <=> Formate + Tetrahydrofolate (R00944, EC 3.5.1.10). Catalysed by formyltetrahydrofolate deformylase: LH23_18470.
- Folinic acid <=> 5,10-Methenyltetrahydrofolate. ATP + Folinic acid + H+ <=> ADP + Orthophosphate + 5,10-Methenyltetrahydrofolate (R02301, EC 6.3.3.2). Catalysed by 5-formyltetrahydrofolate cyclo-ligase: LH23_01735.
- Tetrahydrofolate <=> 10-Formyltetrahydrofolate. L-Methionyl-tRNA + 10-Formyltetrahydrofolate <=> Tetrahydrofolate + N-Formylmethionyl-tRNA (R03940, EC 2.1.2.9). Catalysed by methionyl-tRNA formyltransferase: fmt (LH23_03325).
- Tetrahydrofolate <=> 5,10-Methenyltetrahydrofolate. 5'-Phosphoribosylglycinamide + 5,10-Methenyltetrahydrofolate + H2O <=> 5'-Phosphoribosyl-N-formylglycinamide + Tetrahydrofolate (R04326, EC 2.1.2.2). Catalysed by phosphoribosylglycinamide formyltransferase 1: purN.
- Folate <=> Tetrahydrofolate. Tetrahydrofolate + 2 NADP+ <=> Folate + 2 NADPH + 2 H+ (R00940, EC 1.5.1.3). Catalysed by dihydrofolate reductase: folA.
- Dihydrofolate <=> Folate. Dihydrofolate + NADP+ <=> Folate + NADPH + H+ (R02236, EC 1.5.1.3). Catalysed by dihydrofolate reductase: folA.
- Thiosulfate <=> Sulfite. Thiosulfate + Cyanide ion <=> Sulfite + Thiocyanate (R01931, EC 2.8.1.1). Catalysed by thiosulfate/3-mercaptopyruvate sulfurtransferase: LH23_16750, sseA; thiosulfate sulfurtransferase: glpE (LH23_03910).
- P1,P4-Bis(5'-adenosyl)tetraphosphate <=> ADP. P1,P4-Bis(5'-adenosyl)tetraphosphate + H2O <=> 2 ADP (R00125, EC 3.6.1.41). Catalysed by bis(5'-nucleosyl)-tetraphosphatase (symmetrical): apaH (LH23_08770).
- AMP <=> Adenine. AMP + H2O <=> Adenine + D-Ribose 5-phosphate (R00182, EC 3.2.2.4). Catalysed by AMP nucleosidase: LH23_20315; pyrimidine/purine-5'-nucleotide nucleosidase: LH23_01220.
- Adenosine <=> Adenine. Adenosine + Orthophosphate <=> Adenine + alpha-D-Ribose 1-phosphate (R01561, EC 2.4.2.1). Catalysed by purine-nucleoside phosphorylase: LH23_12485; purine-nucleoside phosphorylase: deoD; purine-nucleoside/S-methyl-5'-thioadenosine phosphorylase / adenosine deaminase: LH23_00345; purine/pyrimidine-nucleoside phosphorylase: LH23_10025.
- AMP <=> Adenine. AMP + Diphosphate <=> Adenine + 5-Phospho-alpha-D-ribose 1-diphosphate (R00190, EC 2.4.2.7). Catalysed by adenine phosphoribosyltransferase: LH23_22770.
- ATP <=> AMP. ATP + H2O <=> AMP + Diphosphate (R00087, EC 3.6.1.9). Catalysed by nucleoside triphosphate diphosphatase: mazG.
- ATP <=> 3',5'-Cyclic AMP. ATP <=> 3',5'-Cyclic AMP + Diphosphate (R00089, EC 4.6.1.1). Catalysed by adenylate cyclase, class 1: cyaA.
- 3',5'-Cyclic AMP <=> AMP. 3',5'-Cyclic AMP + H2O <=> AMP (R00191, EC 3.1.4.53). Catalysed by 3',5'-cyclic-AMP phosphodiesterase: LH23_02205, LH23_16665.
- dATP <=> dADP. dATP + Pyruvate <=> dADP + Phosphoenolpyruvate (R01138, EC 2.7.1.40). Catalysed by pyruvate kinase: LH23_14840, LH23_19305.
- dADP <=> dAMP. ATP + dAMP <=> ADP + dADP (R01547, EC 2.7.4.3). Catalysed by adenylate kinase: adk.
- dAMP <=> Deoxyadenosine. dAMP + H2O <=> Deoxyadenosine + Orthophosphate (R02088, EC 3.1.3.5, 3.1.3.89). Catalysed by 5'-nucleotidase: LH23_11525; 5'/3'-nucleotidase: surE, LH23_12000; 5'-deoxynucleotidase: LH23_21635; 5'-nucleotidase / UDP-sugar diphosphatase: ushA.
- Deoxyadenosine <=> Deoxyinosine. Deoxyadenosine + H2O <=> Deoxyinosine + Ammonia (R02556, EC 3.5.4.4). Catalysed by adenosine deaminase: LH23_15145.
- Deoxyadenosine <=> Adenine. Deoxyadenosine + Orthophosphate <=> Adenine + 2-Deoxy-D-ribose 1-phosphate (R02557, EC 2.4.2.1). Catalysed by purine-nucleoside phosphorylase: LH23_12485; purine-nucleoside phosphorylase: deoD.
- ATP <=> dATP. ATP + Formate <=> dATP + CO2 + H2O (R11634, EC 1.1.98.6). Catalysed by ribonucleoside-triphosphate reductase (formate): LH23_02700.
- Methanesulfonic acid <=> Sulfite. Methanesulfonic acid + Reduced FMN + Oxygen <=> FMN + Sulfite + H2O + Formaldehyde (R10206, EC 1.14.14.34, 1.14.14.5). Catalysed by FMN reductase: LH23_12900; alkanesulfonate monooxygenase: LH23_12890.
- Dimethyl sulfide <=> Dimethyl sulfoxide. Dimethyl sulfide + Menaquinone + H2O <=> Dimethyl sulfoxide + Menaquinol (R09501, EC 1.8.5.3). Catalysed by anaerobic dimethyl sulfoxide reductase subunit A: LH23_12710; anaerobic dimethyl sulfoxide reductase subunit B: LH23_12715; anaerobic dimethyl sulfoxide reductase subunit C: LH23_12720.
- L-Methionine <=> L-Methionine S-oxide. L-Methionine + Thioredoxin disulfide + H2O <=> L-Methionine S-oxide + Thioredoxin (R02025, EC 1.8.4.14). Catalysed by L-methionine (R)-S-oxide reductase: LH23_19190.
- Cob(I)yrinate a,c diamide <=> Adenosyl cobyrinate a,c diamide. Cob(I)yrinate a,c diamide + ATP <=> Adenosyl cobyrinate a,c diamide + Triphosphate (R05220, EC 2.5.1.17). Catalysed by cob(I)alamin adenosyltransferase: LH23_18175.
- 1-(5'-Phosphoribosyl)-5-amino-4-imidazolecarboxamide <=> 5-Amino-4-imidazolecarboxyamide. 1-(5'-Phosphoribosyl)-5-amino-4-imidazolecarboxamide + Diphosphate <=> 5-Amino-4-imidazolecarboxyamide + 5-Phospho-alpha-D-ribose 1-diphosphate (R04378, EC 2.4.2.7). Catalysed by adenine phosphoribosyltransferase: LH23_22770.
- IMP <=> Inosine. ATP + Inosine <=> ADP + IMP (R01131, EC 2.7.1.73). Catalysed by inosine kinase: LH23_22725.
- Hypoxanthine <=> Adenine. Adenine + H2O <=> Hypoxanthine + Ammonia (R01244, EC 3.5.4.2). Catalysed by adenine deaminase: LH23_08365.
- Hypoxanthine <=> Deoxyinosine. Deoxyinosine + Orthophosphate <=> Hypoxanthine + 2-Deoxy-D-ribose 1-phosphate (R02748, EC 2.4.2.1). Catalysed by purine-nucleoside phosphorylase: LH23_12485; purine-nucleoside phosphorylase: deoD.
- IMP <=> Hypoxanthine. IMP + Diphosphate <=> Hypoxanthine + 5-Phospho-alpha-D-ribose 1-diphosphate (R01132, EC 2.4.2.8). Catalysed by hypoxanthine phosphoribosyltransferase: LH23_04240, LH23_09105.
- IMP <=> GMP. IMP + Ammonia + NADP+ <=> GMP + NADPH + H+ (R01134, EC 1.7.1.7). Catalysed by GMP reductase: LH23_09015.
- Dimethylallyl diphosphate <=> tRNA containing 6-isopentenyladenosine. Dimethylallyl diphosphate + tRNA adenine <=> Diphosphate + tRNA containing 6-isopentenyladenosine (R01122, EC 2.5.1.75). Catalysed by tRNA dimethylallyltransferase: miaA (LH23_07655).
- 3-Methyl-2-oxobutanoic acid <=> L-Valine. L-Valine + Pyruvate <=> 3-Methyl-2-oxobutanoic acid + L-Alanine (R01215, EC 2.6.1.66). Catalysed by valine--pyruvate aminotransferase: avtA (LH23_05045); alanine-synthesizing transaminase: LH23_21630.
- 2-Oxobutanoate <=> Propanoyl-CoA. 2-Oxobutanoate + CoA <=> Propanoyl-CoA + Formate (R06987, EC 2.3.1.54). Catalysed by formate C-acetyltransferase: LH23_01770, LH23_12735.
- alpha-D-Glucose <=> D-Fructose (R00878, EC 5.3.1.5). Catalysed by xylose isomerase: LH23_05005.
- D-Fructose <=> D-Fructose 6-phosphate. ATP + D-Fructose <=> ADP + D-Fructose 6-phosphate (R00760, EC 2.7.1.4). Catalysed by fructokinase: LH23_10035, LH23_17070.
- D-Fructose 1-phosphate <=> Glycerone phosphate. D-Fructose 1-phosphate <=> Glycerone phosphate + D-Glyceraldehyde (R02568, EC 4.1.2.13). Catalysed by fructose-bisphosphate aldolase, class II: LH23_01795; fructose-bisphosphate aldolase, class I: LH23_20855.
- D-Fructose 1-phosphate <=> D-Fructose 1,6-bisphosphate. ATP + D-Fructose 1-phosphate <=> ADP + D-Fructose 1,6-bisphosphate (R13203, EC 2.7.1.56). Catalysed by 1-phosphofructokinase: fruK (LH23_21235).
- D-Mannose <=> D-Mannose 6-phosphate. Protein N(pi)-phospho-L-histidine + D-Mannose <=> Protein histidine + D-Mannose 6-phosphate (R02630, EC 2.7.1.191). Catalysed by mannose PTS system EIIAB component: LH23_19110; mannose PTS system EIIC component: LH23_19115; mannose PTS system EIID component: LH23_19120.
- D-Fructose <=> D-Fructose 1-phosphate. Protein N(pi)-phospho-L-histidine + D-Fructose <=> Protein histidine + D-Fructose 1-phosphate (R03232, EC 2.7.1.202). Catalysed by fructose PTS system EIIBC or EIIC component: LH23_15855, LH23_19915, LH23_21230.
- alpha-D-Glucose <=> beta-D-Glucose (R01602, EC 5.1.3.3). Catalysed by aldose 1-epimerase: galM, LH23_23295.
- beta-D-Glucose <=> beta-D-Glucose 6-phosphate. ATP + beta-D-Glucose <=> ADP + beta-D-Glucose 6-phosphate (R01600, EC 2.7.1.2). Catalysed by glucokinase: glk.
- alpha-D-Glucose 6-phosphate <=> alpha-D-Glucose. Protein N(pi)-phospho-L-histidine + D-Glucose <=> Protein histidine + alpha-D-Glucose 6-phosphate (R02738, EC 2.7.1.199). Catalysed by sugar PTS system EIIA component: LH23_22310; glucose PTS system EIICB or EIICBA component: LH23_13755; maltose/glucose PTS system EIICB component: LH23_15175; glucose PTS system EIICBA or EIICB component: LH23_10925.
- CTP <=> CMP. CTP + H2O <=> CMP + Diphosphate (R00515, EC 3.6.1.65, 3.6.1.9, 3.6.1.-). Catalysed by nucleoside triphosphate diphosphatase: mazG; nucleoside triphosphate pyrophosphatase: LH23_03145; (d)CTP diphosphatase: LH23_14460.
- CMP <=> Cytosine. CMP + H2O <=> Cytosine + D-Ribose 5-phosphate (R00510, EC 3.2.2.10). Catalysed by pyrimidine/purine-5'-nucleotide nucleosidase: LH23_01220.
- CMP <=> Cytidine. CMP + H2O <=> Cytidine + Orthophosphate (R00511, EC 3.1.3.5, 3.1.3.-). Catalysed by 5'-nucleotidase: LH23_11525; 5'/3'-nucleotidase: surE, LH23_12000; pyrimidine 5'-nucleotidase: LH23_08475; 5'-nucleotidase / UDP-sugar diphosphatase: ushA.
- Cytidine <=> Uridine. Cytidine + H2O <=> Uridine + Ammonia (R01878, EC 3.5.4.5). Catalysed by cytidine deaminase: LH23_21125.
- Uridine <=> Uracil. Uridine + H2O <=> Uracil + D-Ribose (R01080, EC 3.2.2.3, 3.2.2.8). Catalysed by non-specific riboncleoside hydrolase: LH23_08730.
- Cytidine <=> Cytosine. Cytidine + H2O <=> Cytosine + D-Ribose (R02137, EC 3.2.2.8). Catalysed by non-specific riboncleoside hydrolase: LH23_08730.
- Cytidine <=> Cytosine. Cytidine + Orthophosphate <=> Cytosine + alpha-D-Ribose 1-phosphate (R02296, EC 2.4.2.2). Catalysed by purine/pyrimidine-nucleoside phosphorylase: LH23_10025.
- CMP <=> Cytidine. ATP + Cytidine <=> ADP + CMP (R00513, EC 2.7.1.48). Catalysed by uridine kinase: LH23_20775.
- CMP <=> Cytidine. UTP + Cytidine <=> UDP + CMP (R00516). Catalysed by uridine kinase: LH23_20775.
- CMP <=> Cytidine. GTP + Cytidine <=> GDP + CMP (R00517, EC 2.7.1.48). Catalysed by uridine kinase: LH23_20775.
- CMP <=> Cytidine. dATP + Cytidine <=> dADP + CMP (R01548). Catalysed by uridine kinase: LH23_20775.
- CMP <=> Cytidine. dGTP + Cytidine <=> dGDP + CMP (R02091). Catalysed by uridine kinase: LH23_20775.
- CMP <=> Cytidine. dCTP + Cytidine <=> dCDP + CMP (R02371). Catalysed by uridine kinase: LH23_20775.
- CMP <=> Cytidine. dUTP + Cytidine <=> dUDP + CMP (R02372). Catalysed by uridine kinase: LH23_20775.
- CDP <=> CMP. ATP + CMP <=> ADP + CDP (R00512, EC 2.7.4.25). Catalysed by CMP/dCMP kinase: cmk (LH23_12760).
- dCTP <=> dCMP. dCTP + H2O <=> dCMP + Diphosphate (R01668, EC 3.6.1.65). Catalysed by (d)CTP diphosphatase: LH23_14460.
- dCTP <=> dUTP. dCTP + H2O <=> dUTP + Ammonia (R02325, EC 3.5.4.13). Catalysed by dCTP deaminase: LH23_20770.
- dUDP <=> dUMP. ATP + dUMP <=> ADP + dUDP (R02098, EC 2.7.4.9). Catalysed by dTMP kinase: LH23_13740.
- dUTP <=> UTP. UTP + Formate <=> dUTP + CO2 + H2O (R11635, EC 1.1.98.6). Catalysed by ribonucleoside-triphosphate reductase (formate): LH23_02700.
- CTP <=> dCTP. CTP + Formate <=> dCTP + CO2 + H2O (R11636, EC 1.1.98.6). Catalysed by ribonucleoside-triphosphate reductase (formate): LH23_02700.
- Cadaverine <=> 5-Aminopentanal. Cadaverine + H2O + Oxygen <=> 5-Aminopentanal + Ammonia + Hydrogen peroxide (R06740, EC 1.4.3.21). Catalysed by primary-amine oxidase: tynA (LH23_16445).
- L-Serine <=> D-Serine (R00589, EC 5.1.1.10). Catalysed by amino-acid racemase: LH23_01425.
- L-Serine <=> Dehydroalanine. L-Serine <=> Dehydroalanine + H2O (R00590, EC 4.3.1.17). Catalysed by L-serine dehydratase: LH23_01230, LH23_19085.
- L-Serine <=> L-Cysteine. L-Serine + Hydrogen sulfide <=> L-Cysteine + H2O (R00891, EC 4.2.1.22). Catalysed by cystathionine beta-synthase: LH23_16795.
- L-Serine <=> 5,10-Methylenetetrahydromethanopterin. L-Serine + 5,6,7,8-Tetrahydromethanopterin <=> 5,10-Methylenetetrahydromethanopterin + Glycine + H2O (R09099, EC 2.1.2.1). Catalysed by glycine hydroxymethyltransferase: LH23_23350.
- Chitin <=> N-Acetyl-D-glucosamine. Chitin + H2O <=> N-Acetyl-D-glucosamine + Chitin (R01206, EC 3.2.1.14). Catalysed by chitinase: LH23_14415.
- Chitosan <=> D-Glucosaminide. Chitosan + H2O <=> D-Glucosaminide + Chitosan (R02833, EC 3.2.1.132). Catalysed by chitosanase: LH23_16605.
- Chitin <=> Chitobiose. Chitin + H2O <=> Chitobiose + Chitin (R02334, EC 3.2.1.14). Catalysed by chitinase: LH23_14415.
- Chitobiose <=> N-Acetyl-D-glucosamine. Chitobiose + H2O <=> 2 N-Acetyl-D-glucosamine (R00022, EC 3.2.1.52). Catalysed by beta-N-acetylhexosaminidase: LH23_13780; hexosaminidase: LH23_02660.
- Uroporphyrinogen I <=> Coproporphyrinogen I. Uroporphyrinogen I <=> Coproporphyrinogen I + 4 CO2 (R04972, EC 4.1.1.37). Catalysed by uroporphyrinogen decarboxylase: hemE.
- Heme <=> Heme O. Heme + H2O + trans,trans-Farnesyl diphosphate <=> Heme O + Diphosphate (R07411, EC 2.5.1.141). Catalysed by heme o synthase: LH23_10220.
- Hydroxyproline <=> L-1-Pyrroline-3-hydroxy-5-carboxylate. Hydroxyproline + NAD+ <=> L-1-Pyrroline-3-hydroxy-5-carboxylate + NADH + H+ (R03291, EC 1.5.1.2). Catalysed by pyrroline-5-carboxylate reductase: LH23_10000.
- Hydroxyproline <=> L-1-Pyrroline-3-hydroxy-5-carboxylate. Hydroxyproline + NADP+ <=> L-1-Pyrroline-3-hydroxy-5-carboxylate + NADPH + H+ (R03293, EC 1.5.1.2). Catalysed by pyrroline-5-carboxylate reductase: LH23_10000.
- alpha-D-Ribose 1-phosphate <=> D-Ribose 5-phosphate (R01057, EC 5.4.2.2, 5.4.2.7). Catalysed by phosphoglucomutase: LH23_11590; phosphopentomutase: LH23_03700, LH23_08520.
- UMP <=> UTP. UTP + H2O <=> UMP + Diphosphate (R00662, EC 3.6.1.9, 3.6.1.-). Catalysed by nucleoside triphosphate diphosphatase: mazG; nucleoside triphosphate pyrophosphatase: LH23_03145; UTP pyrophosphatase: LH23_07985.
- UMP <=> Uridine. UMP + H2O <=> Uridine + Orthophosphate (R00963, EC 3.1.3.5, 3.1.3.-). Catalysed by 5'-nucleotidase: LH23_11525; 5'/3'-nucleotidase: surE, LH23_12000; pyrimidine 5'-nucleotidase: LH23_08475; 5'-nucleotidase / UDP-sugar diphosphatase: ushA.
- UMP <=> Uracil. UMP + Diphosphate <=> Uracil + 5-Phospho-alpha-D-ribose 1-diphosphate (R00966, EC 2.4.2.9). Catalysed by uracil phosphoribosyltransferase: upp (LH23_22980).
- UMP <=> Uridine. UTP + Uridine <=> UDP + UMP (R00967). Catalysed by uridine kinase: LH23_20775.
- UMP <=> Uridine. GTP + Uridine <=> GDP + UMP (R00968, EC 2.7.1.48). Catalysed by uridine kinase: LH23_20775.
- UMP <=> Uridine. ITP + Uridine <=> IDP + UMP (R00970). Catalysed by uridine kinase: LH23_20775.
- UMP <=> Uridine. dGTP + Uridine <=> dGDP + UMP (R01880). Catalysed by uridine kinase: LH23_20775.
- UMP <=> Uridine. dTTP + Uridine <=> dTDP + UMP (R02097). Catalysed by uridine kinase: LH23_20775.
- UMP <=> Uridine. dCTP + Uridine <=> dCDP + UMP (R02327). Catalysed by uridine kinase: LH23_20775.
- UMP <=> Uridine. dUTP + Uridine <=> dUDP + UMP (R02332). Catalysed by uridine kinase: LH23_20775.
- UMP <=> Uracil. UMP + H2O <=> Uracil + D-Ribose 5-phosphate (R12955, EC 3.2.2.10). Catalysed by pyrimidine/purine-5'-nucleotide nucleosidase: LH23_01220.
- Riboflavin <=> FMN. FMN + H2O <=> Riboflavin + Orthophosphate (R00548, EC 3.1.3.102, 3.1.3.2). Catalysed by acid phosphatase (class B): aphA (LH23_06740); acid phosphatase (class A): LH23_14440; FMN hydrolase / 5-amino-6-(5-phospho-D-ribitylamino)uracil phosphatase: LH23_12445; FMN hydrolase / 5-amino-6-(5-phospho-D-ribitylamino)uracil phosphatase: LH23_06140.
- Thiamin diphosphate <=> Thiamin monophosphate. Thiamin diphosphate + H2O <=> Thiamin monophosphate + Orthophosphate (R00615, EC 3.6.1.-). Catalysed by ribosome biogenesis GTPase / thiamine phosphate phosphatase: LH23_07605.
- Thiamin diphosphate <=> Thiamin triphosphate. Thiamin diphosphate + ADP <=> Thiamin triphosphate + AMP (R11319, EC 2.7.4.3). Catalysed by adenylate kinase: adk.
- Inositol 1-phosphate <=> myo-Inositol. Inositol 1-phosphate + H2O <=> myo-Inositol + Orthophosphate (R01185, EC 3.1.3.25). Catalysed by myo-inositol-1(or 4)-monophosphatase: LH23_16615, LH23_23270.
- myo-Inositol <=> 2,4,6/3,5-Pentahydroxycyclohexanone. myo-Inositol + NAD+ <=> 2,4,6/3,5-Pentahydroxycyclohexanone + NADH + H+ (R01183, EC 1.1.1.18). Catalysed by myo-inositol 2-dehydrogenase / D-chiro-inositol 1-dehydrogenase: LH23_02045.
- 2,4,6/3,5-Pentahydroxycyclohexanone <=> 3D-3,5/4-Trihydroxycyclohexane-1,2-dione. 2,4,6/3,5-Pentahydroxycyclohexanone <=> 3D-3,5/4-Trihydroxycyclohexane-1,2-dione + H2O (R02782, EC 4.2.1.44). Catalysed by inosose dehydratase: LH23_02015.
- 3D-3,5/4-Trihydroxycyclohexane-1,2-dione <=> 5-Deoxy-D-glucuronate. 3D-3,5/4-Trihydroxycyclohexane-1,2-dione + H2O <=> 5-Deoxy-D-glucuronate (R08603, EC 3.7.1.22). Catalysed by 3D-(3,5/4)-trihydroxycyclohexane-1,2-dione acylhydrolase (decyclizing): LH23_02050.
- 5-Deoxy-D-glucuronate <=> 2-Deoxy-5-keto-D-gluconic acid (R08503, EC 5.3.1.30). Catalysed by 5-deoxy-glucuronate isomerase: LH23_02010.
- Menaquinone <=> Menaquinol. Menaquinone + H+ + NADH <=> Menaquinol + NAD+ (R02964, EC 1.6.5.2). Catalysed by NAD(P)H dehydrogenase (quinone): LH23_13265, LH23_17770; NAD(P)H dehydrogenase (quinone): LH23_07785.
- 2-Polyprenyl-6-methoxyphenol <=> 2-Polyprenyl-6-methoxy-1,4-benzoquinone. 2-Polyprenyl-6-methoxyphenol + Oxygen <=> 2-Polyprenyl-6-methoxy-1,4-benzoquinone + H2O (R08773, EC 1.14.13.-). Catalysed by 2-octaprenyl-6-methoxyphenol hydroxylase: LH23_01715.
- 2-Polyprenyl-6-methoxy-1,4-benzoquinone <=> 2-Polyprenyl-3-methyl-6-methoxy-1,4-benzoquinone. 2-Polyprenyl-6-methoxy-1,4-benzoquinone + S-Adenosyl-L-methionine <=> 2-Polyprenyl-3-methyl-6-methoxy-1,4-benzoquinone + S-Adenosyl-L-homocysteine (R08774). Catalysed by demethylmenaquinone methyltransferase / 2-methoxy-6-polyprenyl-1,4-benzoquinol methylase: ubiE.
- 2-Polyprenyl-3-methyl-6-methoxy-1,4-benzoquinone <=> 2-Polyprenyl-3-methyl-5-hydroxy-6-methoxy-1,4-benzoquinone. 2-Polyprenyl-3-methyl-6-methoxy-1,4-benzoquinone + Reduced acceptor + Oxygen <=> 2-Polyprenyl-3-methyl-5-hydroxy-6-methoxy-1,4-benzoquinone + Acceptor + H2O (R08775, EC 1.14.13.-). Catalysed by 3-demethoxyubiquinol 3-hydroxylase: ubiF.
- Links Ubiquinol and Ubiquinone. 2 Ubiquinol + Oxygen + 4 H+ <=> 2 Ubiquinone + 2 H2O + 4 H+ (R11325, EC 7.1.1.7). Catalysed by cytochrome bd ubiquinol oxidase subunit I: LH23_11705, LH23_16595; cytochrome bd ubiquinol oxidase subunit II: LH23_11710, LH23_16590.
- Links Ubiquinol and Ubiquinone. 2 Ubiquinol + Oxygen + 8 H+ <=> 2 Ubiquinone + 2 H2O + 8 H+ (R11335, EC 7.1.1.3). Catalysed by cytochrome o ubiquinol oxidase subunit II: LH23_10240; cytochrome o ubiquinol oxidase subunit I: LH23_10235.
- meso-2,6-Diaminoheptanedioate <=> UDP-N-acetylmuramoyl-L-alanyl-gamma-D-glutamyl-meso-2,6-diaminopimelate. ATP + UDP-N-acetylmuramoyl-L-alanyl-D-glutamate + meso-2,6-Diaminoheptanedioate <=> ADP + Orthophosphate + UDP-N-acetylmuramoyl-L-alanyl-gamma-D-glutamyl-meso-2,6-diaminopimelate (R02788, EC 6.3.2.13). Catalysed by UDP-N-acetylmuramoyl-L-alanyl-D-glutamate--2,6-diaminopimelate ligase: murE (LH23_08920).
- UDP-N-acetylmuramoyl-L-alanyl-gamma-D-glutamyl-meso-2,6-diaminopimelate <=> UDP-N-acetylmuramoyl-L-alanyl-D-glutamyl-6-carboxy-L-lysyl-D-alanyl-D-alanine. ATP + UDP-N-acetylmuramoyl-L-alanyl-gamma-D-glutamyl-meso-2,6-diaminopimelate + D-Alanyl-D-alanine <=> ADP + Orthophosphate + UDP-N-acetylmuramoyl-L-alanyl-D-glutamyl-6-carboxy-L-lysyl-D-alanyl-D-alanine (R04617, EC 6.3.2.10). Catalysed by UDP-N-acetylmuramoyl-tripeptide--D-alanyl-D-alanine ligase: murF (LH23_08925).
- UDP-N-acetylmuramoyl-L-alanyl-D-glutamyl-6-carboxy-L-lysyl-D-alanyl-D-alanine <=> Undecaprenyl-diphospho-N-acetylmuramoyl-L-alanyl-D-glutamyl-meso-2,6-diaminopimeloyl-D-alanyl-D-alanine. UDP-N-acetylmuramoyl-L-alanyl-D-glutamyl-6-carboxy-L-lysyl-D-alanyl-D-alanine + di-trans,poly-cis-Undecaprenyl phosphate <=> UMP + Undecaprenyl-diphospho-N-acetylmuramoyl-L-alanyl-D-glutamyl-meso-2,6-diaminopimeloyl-D-alanyl-D-alanine (R05630, EC 2.7.8.13). Catalysed by phospho-N-acetylmuramoyl-pentapeptide-transferase: mraY (LH23_08930).
- Undecaprenyl-diphospho-N-acetylmuramoyl-L-alanyl-D-glutamyl-meso-2,6-diaminopimeloyl-D-alanyl-D-alanine <=> Undecaprenyl-diphospho-N-acetylmuramoyl-(N-acetylglucosamine)-L-alanyl-D-glutamyl-meso-2,6-diaminopimeloyl-D-alanyl-D-alanine. Undecaprenyl-diphospho-N-acetylmuramoyl-L-alanyl-D-glutamyl-meso-2,6-diaminopimeloyl-D-alanyl-D-alanine + UDP-N-acetyl-alpha-D-glucosamine <=> Undecaprenyl-diphospho-N-acetylmuramoyl-(N-acetylglucosamine)-L-alanyl-D-glutamyl-meso-2,6-diaminopimeloyl-D-alanyl-D-alanine + UDP (R05032, EC 2.4.1.227). Catalysed by UDP-N-acetylglucosamine--N-acetylmuramyl-(pentapeptide) pyrophosphoryl-undecaprenol N-acetylglucosamine transferase: murG (LH23_08945).
- UDP-glucose <=> D-Glucose 1-phosphate. UDP-glucose + H2O <=> UMP + D-Glucose 1-phosphate (R00287, EC 3.6.1.9). Catalysed by nucleoside triphosphate diphosphatase: mazG.
- Sucrose <=> D-Glucose + D-Fructose. Sucrose + H2O <=> D-Fructose + D-Glucose (R00801, EC 3.2.1.20, 3.2.1.26). Catalysed by alpha-glucosidase: LH23_10070, LH23_21100; beta-fructofuranosidase: LH23_17085.
- alpha,alpha-Trehalose <=> D-Glucose. alpha,alpha-Trehalose + H2O <=> 2 D-Glucose (R00010, EC 3.2.1.28). Catalysed by alpha,alpha-trehalase: treA (LH23_18930).
- UDP-glucose <=> alpha,alpha'-Trehalose 6-phosphate. UDP-glucose + alpha-D-Glucose 6-phosphate <=> UDP + alpha,alpha'-Trehalose 6-phosphate (R02737, EC 2.4.1.15). Catalysed by trehalose 6-phosphate synthase: LH23_12120.
- alpha,alpha'-Trehalose 6-phosphate <=> D-Glucose. H2O + alpha,alpha'-Trehalose 6-phosphate <=> D-Glucose + D-Glucose 6-phosphate (R00837, EC 3.2.1.122, 3.2.1.93). Catalysed by trehalose-6-phosphate hydrolase: LH23_02685; maltose-6'-phosphate glucosidase: LH23_04595.
- UDP-glucose <=> Cellulose. UDP-glucose + Cellulose <=> UDP + Cellulose (R02889, EC 2.4.1.12). Catalysed by cellulose synthase (UDP-forming): bcsA (LH23_04810).
